One subsystem of Path2Models BMID000000141968, a genome-scale metabolic model of Rahnella aquatilis HX2: 5 reactions and 11 genes.
The model assigns no subsystems; reactions are grouped by the KEGG pathway of their KEGG reaction, so a group may be only a fragment of its pathway. Arrows are two-way because the pipeline did not curate directions.

1. acetyl-CoA:phosphate acetyltransferase, EC 2.3.1.8
   CoA + acetyl phosphate(2-) ⇌ acetyl-CoA(4-) + phosphate  (intracellular)
   Genes: Q7S_06005

2. (5-L-glutamyl)-peptide:taurine 5-glutamyltransferase, EC 2.3.2.2
   taurine + (5-L-Glutamyl)-peptide ⇌ a peptide + 5-Glutamyl-taurine  (intracellular)
   Genes: Q7S_04405 or Q7S_12195 or Q7S_17060

3. ATP:acetate phosphotransferase, EC 2.7.2.1, 2.7.2.15
   acetyl phosphate(2-) + ADP ⇌ acetate + ATP  (intracellular)
   Genes: Q7S_06010

4. L-glutamate:NAD+ oxidoreductase (deaminating), EC 1.4.1.2, 1.4.1.3, 1.4.1.4
   H2O + NAD(+) + L-glutamate ⇌ H(+) + NADH(2-) + NH4(+) + 2-oxoglutarate  (intracellular)
   Genes: Q7S_02725 or Q7S_08040 or Q7S_13500 or Q7S_20120 or Q7S_20125

5. L-Alanine:NAD+ oxidoreductase (deaminating), EC 1.4.1.1
   H2O + L-alanine zwitterion + NAD(+) ⇌ H(+) + NADH(2-) + NH4(+) + pyruvate  (intracellular)
   Genes: Q7S_06045

Genes: Q7S_06005, Q7S_04405, Q7S_12195, Q7S_17060, Q7S_06010, Q7S_02725, Q7S_08040, Q7S_13500, Q7S_20120, Q7S_20125, Q7S_06045

Subsystem: Taurine and hypotaurine metabolism